AGORA2 Enterococcus sp GMD5E: Plant polysaccharide degradation
Organism: Enterococcus sp GMD5E
4 reactions and 3 genes.

reaction | equation | compartment | EC | gene rule | PMID
ARABASE3e: arabinotriose arabinosidase | Arabinotriose + 2 H2O → 3 L-arabinose | extracellular space | 3.2.1.55 | GMD5E_RS19765 or GMD5E_RS19790 | -
GALS3: a-galactosidase (melibiose) | H2O + Melibiose → D-Galactose + D-glucose | cytosol | 3.2.1.22 | GMD5E_RS0212180 | -
STYSGH: a-galactosidase (stachyose) | H2O + Stachyose ⇌ D-Galactose + Raffinose | cytosol | 3.2.1.22 | GMD5E_RS0212180 | -
RAFGH: Raffinose galactohydrolase | H2O + Raffinose → D-Galactose + Sucrose | cytosol | 3.2.1.22 | GMD5E_RS0212180 | -